Cardiolipin Biosynthesis CL(a-13:0/i-12:0/a-21:0/a-21:0)[rac] (SMP0375494)

Organism: Homo sapiens
Category: Metabolite Pathway / Metabolic

Summary:
Cardiolipin (CL) is an important component of the inner mitochondrial membrane where it constitutes about 20% of the total lipid composition. It is essential for the optimal function of numerous enzymes that are involved in mitochondrial energy metabolism (Wikipedia). Cardiolipin biosynthesis occurs mainly in the mitochondria, but there also exists an alternative synthesis route for CDP-diacylglycerol that takes place in the endoplasmic reticulum. This second route may supplement this pathway. All membrane-localized enzymes are coloured dark green in the image. First, dihydroxyacetone phosphate (or glycerone phosphate) from glycolysis is used by the cytosolic enzyme glycerol-3-phosphate dehydrogenase [NAD(+)] to synthesize sn-glycerol 3-phosphate. Second, the mitochondrial outer membrane enzyme glycerol-3-phosphate acyltransferase esterifies an acyl-group to the sn-1 position of sn-glycerol 3-phosphate to form 1-acyl-sn-glycerol 3-phosphate (lysophosphatidic acid or LPA). Third, the enzyme 1-acyl-sn-glycerol-3-phosphate acyltransferase converts LPA into phosphatidic acid (PA or 1,2-diacyl-sn-glycerol 3-phosphate) by esterifying an acyl-group to the sn-2 position of the glycerol backbone. PA is then transferred to the inner mitochondrial membrane to continue cardiolipin synthesis. Fourth, magnesium-dependent phosphatidate cytidylyltransferase catalyzes the conversion of PA into CDP-diacylglycerol. Fifth, CDP-diacylglycerol--glycerol-3-phosphate 3-phosphatidyltransferase synthesizes phosphatidylglycerophosphate (PGP). Sixth, phosphatidylglycerophosphatase and protein-tyrosine phosphatase dephosphorylates PGP to form phosphatidylglycerol (PG). Last, cardiolipin synthase catalyzes the synthesis of cardiolipin by transferring a phosphatidyl group from a second CDP-diacylglycerol to PG. It requires a divalent metal cation cofactor.

Proteins:
Glycerol-3-phosphate dehydrogenase [NAD(+)], cytoplasmic (GPD1, P21695); 1-Acyl-sn-glycerol-3-phosphate acyltransferase epsilon (AGPAT5, Q9NUQ2); Phosphatidate cytidylyltransferase 2 (CDS2, O95674); CDP-diacylglycerol--glycerol-3-phosphate 3-phosphatidyltransferase, mitochondrial (PGS1, Q32NB8); Phosphatidylglycerophosphatase and protein-tyrosine phosphatase 1 (PTPMT1, Q8WUK0); Cardiolipin synthase (CRLS1, Q9UJA2); Glycerol-3-phosphate acyltransferase

Genes in the diagram:
GPAM

Metabolites:
Anteisotridecanoyl-CoA; CDP-DG(a-13:0/i-12:0); CDP-DG(a-21:0/a-21:0); Coenzyme A; Cytidine monophosphate; Cytidine triphosphate; Dihydroxyacetone phosphate; Glycerol 3-phosphate; Hydrogen Ion; Isododecanoyl-CoA; LysoPA(a-13:0/0:0); NAD; NADH; PA(a-13:0/i-12:0); PG(16:0/16:0); PGP(a-13:0/i-12:0); Phosphate; Pyrophosphate; Water

Reactions among these elements:
1. Dihydroxyacetone phosphate + NADH => Glycerol 3-phosphate + NAD; enzyme: Glycerol-3-phosphate dehydrogenase [NAD(+)], cytoplasmic (GPD1)
2. Anteisotridecanoyl-CoA + Glycerol 3-phosphate => Coenzyme A + LysoPA(a-13:0/0:0); enzyme: Glycerol-3-phosphate acyltransferase (GPAM)
3. LysoPA(a-13:0/0:0) + Isododecanoyl-CoA => PA(a-13:0/i-12:0) + Coenzyme A; enzyme: 1-Acyl-sn-glycerol-3-phosphate acyltransferase epsilon (AGPAT5)
4. Cytidine triphosphate + PA(a-13:0/i-12:0) => Pyrophosphate + CDP-DG(a-13:0/i-12:0); enzyme: Phosphatidate cytidylyltransferase 2 (CDS2)
5. CDP-DG(a-13:0/i-12:0) + Glycerol 3-phosphate => PGP(a-13:0/i-12:0) + Cytidine monophosphate; enzyme: CDP-diacylglycerol--glycerol-3-phosphate 3-phosphatidyltransferase, mitochondrial (PGS1)

References:
PMID 16678169, PMID 21173190, PMID 22409430, PMID 18238778, PMID 16460752, PMID 24549054, PMID 7772607, PMID 14702039, PMID 17974005